Taurine and hypotaurine metabolism in Gardnerella vaginalis
Subsystem of 2702.466 (emmamglass/bacterialvaginosis_interactions), a genome-scale metabolic model of Gardnerella vaginalis. It holds 6 reactions and 2 genes.
The model file names no subsystems; reactions are grouped by the subsystem or pathway that their identifiers have in BiGG, VMH, KEGG or MetaCyc, so a group may be only a fragment of its pathway.
Identifiers like gvh:HMPREF9231_0975 are KEGG genes, often of other species, which seem to stand in for this genome's matching genes.

reaction | equation | compartment | EC | gene rule | PMID
Acetyl-Coa:Phosphate Acetyltransferase | Phosphate + Acetyl-CoA <-> Acetylphosphate + CoA | cytosol | 2.3.1.8 | gvh:HMPREF9231_0975 | -
Acetate Kinase (Ec:2.7.2.1) | ATP + Acetate <-> ADP + Acetylphosphate | cytosol | 2.7.2.1, 2.7.2.15 | gvh:HMPREF9231_0976 | -
Cysteamine:oxygen oxidoreductase | Cysteamine + O2 <-> H+ + Hypotaurine | cytosol | 1.13.11.19 | - | -
hypotaurine:NAD+ oxidoreductase | Hypotaurine + H2O + NAD <-> Taurine + NADH + H+ | cytosol | 1.8.1.3 | - | -
Taurine:2-oxoglutarate aminotransferase | 2-Oxoglutarate + Taurine <-> Sulfoacetaldehyde + L-Glutamate | cytosol | 2.6.1.55 | - | -
sulfoacetaldehyde:NAD+ oxidoreductase | H2O + NAD + Sulfoacetaldehyde <-> Sulfoacetate + NADH + 2 H+ | cytosol | 1.2.1.73 | - | -